One subsystem of Carnobacterium_maltaromaticum_S39_bc39__testmultiplegenomes.RAST.fbamodel (TheMEMOLab/SalmonMicrobialGenomeAtlas_SMGA), a genome-scale metabolic model of Carnobacterium maltaromaticum: 63 reactions and 56 genes.
The model file names no subsystems; reactions are grouped by the subsystem or pathway that their identifiers have in BiGG, VMH, KEGG or MetaCyc, so a group may be only a fragment of its pathway.

1. ATP:CMP phosphotransferase, EC 2.7.4.14, 2.7.4.25
   ATP + CMP + H+ ⇌ ADP + CDP  (cytosol_0)
   Genes: Carnobacterium_maltaromaticum_S39_bc39__testmultiplegenomes.RAST.CDS.2254

2. 2'-Deoxycytidine diphosphate:oxidized-thioredoxin 2'-oxidoreductase, EC 1.17.4.1
   CDP + trdrd → H2O + dCDP + trdox  (cytosol_0)
   Genes: Carnobacterium_maltaromaticum_S39_bc39__testmultiplegenomes.RAST.CDS.4531 and Carnobacterium_maltaromaticum_S39_bc39__testmultiplegenomes.RAST.CDS.4528 and (Carnobacterium_maltaromaticum_S39_bc39__testmultiplegenomes.RAST.CDS.4529 or Carnobacterium_maltaromaticum_S39_bc39__testmultiplegenomes.RAST.CDS.4530)

3. ATP dCMP phosphotransferase, EC 2.7.4.14, 2.7.4.25
   ATP + H+ + dCMP ⇌ ADP + dCDP  (cytosol_0)
   Genes: Carnobacterium_maltaromaticum_S39_bc39__testmultiplegenomes.RAST.CDS.2254

4. dCTP:cytidine 5'-phosphotransferase, EC 2.7.1.48
   dCTP + Cytidine ⇌ CMP + H+ + dCDP  (cytosol_0)
   Genes: Carnobacterium_maltaromaticum_S39_bc39__testmultiplegenomes.RAST.CDS.1967

5. dCTP:uridine 5'-phosphotransferase, EC 2.7.1.48
   Uridine + dCTP ⇌ H+ + UMP + dCDP  (cytosol_0)
   Genes: Carnobacterium_maltaromaticum_S39_bc39__testmultiplegenomes.RAST.CDS.1967

6. dATP:uridine 5'-phosphotransferase, EC 2.7.1.48
   dATP + Uridine ⇌ H+ + UMP + dADP  (cytosol_0)
   Genes: Carnobacterium_maltaromaticum_S39_bc39__testmultiplegenomes.RAST.CDS.1967

7. Uridine 5'-monophosphate phosphohydrolase, EC 3.1.3.5
   H2O + UMP → Phosphate + Uridine  (cytosol_0)
   Genes: Carnobacterium_maltaromaticum_S39_bc39__testmultiplegenomes.RAST.CDS.450 or Carnobacterium_maltaromaticum_S39_bc39__testmultiplegenomes.RAST.CDS.451 or Carnobacterium_maltaromaticum_S39_bc39__testmultiplegenomes.RAST.CDS.40 or Carnobacterium_maltaromaticum_S39_bc39__testmultiplegenomes.RAST.CDS.39

8. dTTP:uridine 5'-phosphotransferase, EC 2.7.1.48
   Uridine + TTP → H+ + UMP + dTDP  (cytosol_0)
   Genes: Carnobacterium_maltaromaticum_S39_bc39__testmultiplegenomes.RAST.CDS.1967

9. dGTP:uridine 5'-phosphotransferase, EC 2.7.1.48
   dGTP + Uridine ⇌ H+ + UMP + dGDP  (cytosol_0)
   Genes: Carnobacterium_maltaromaticum_S39_bc39__testmultiplegenomes.RAST.CDS.1967

10. ATP UMP phosphotransferase, EC 2.7.4.14, 2.7.4.22, 2.7.4.4
   ATP + H+ + UMP ⇌ ADP + UDP  (cytosol_0)
   Genes: Carnobacterium_maltaromaticum_S39_bc39__testmultiplegenomes.RAST.CDS.2701

11. dUTP:uridine 5'-phosphotransferase, EC 2.7.1.48
   Uridine + dUTP ⇌ H+ + UMP + dUDP  (cytosol_0)
   Genes: Carnobacterium_maltaromaticum_S39_bc39__testmultiplegenomes.RAST.CDS.1967

12. ITP:uridine 5'-phosphotransferase, EC 2.7.1.48
   ITP + Uridine ⇌ H+ + IDP + UMP  (cytosol_0)
   Genes: Carnobacterium_maltaromaticum_S39_bc39__testmultiplegenomes.RAST.CDS.1967

13. ITP:cytidine 5'-phosphotransferase, EC 2.7.1.48
   ITP + Cytidine ⇌ CMP + H+ + IDP  (cytosol_0)
   Genes: Carnobacterium_maltaromaticum_S39_bc39__testmultiplegenomes.RAST.CDS.1967

14. dUTP:cytidine 5'-phosphotransferase, EC 2.7.1.48
   dUTP + Cytidine ⇌ CMP + H+ + dUDP  (cytosol_0)
   Genes: Carnobacterium_maltaromaticum_S39_bc39__testmultiplegenomes.RAST.CDS.1967

15. ATP dUMP phosphotransferase, EC 2.7.4.4, 2.7.4.9
   ATP + H+ + dUMP ⇌ ADP + dUDP  (cytosol_0)
   Genes: Carnobacterium_maltaromaticum_S39_bc39__testmultiplegenomes.RAST.CDS.4491 or Carnobacterium_maltaromaticum_S39_bc39__testmultiplegenomes.RAST.CDS.4490

16. dGTP:cytidine 5'-phosphotransferase, EC 2.7.1.48
   dGTP + Cytidine ⇌ CMP + H+ + dGDP  (cytosol_0)
   Genes: Carnobacterium_maltaromaticum_S39_bc39__testmultiplegenomes.RAST.CDS.1967

17. ATP:dTMP phosphotransferase, EC 2.7.4.12, 2.7.4.13, 2.7.4.9
   ATP + H+ + dTMP ⇌ ADP + dTDP  (cytosol_0)
   Genes: Carnobacterium_maltaromaticum_S39_bc39__testmultiplegenomes.RAST.CDS.4490 or Carnobacterium_maltaromaticum_S39_bc39__testmultiplegenomes.RAST.CDS.4491

18. ATP dTDP phosphotransferase, EC 2.7.4.6
   ATP + dTDP → TTP + ADP  (cytosol_0)
   Genes: unknown gene

19. dTTP:cytidine 5'-phosphotransferase, EC 2.7.1.48
   TTP + Cytidine → CMP + H+ + dTDP  (cytosol_0)
   Genes: Carnobacterium_maltaromaticum_S39_bc39__testmultiplegenomes.RAST.CDS.1967

20. UTP:uridine 5'-phosphotransferase, EC 2.7.1.48
   UTP + Uridine → UDP + H+ + UMP  (cytosol_0)
   Genes: Carnobacterium_maltaromaticum_S39_bc39__testmultiplegenomes.RAST.CDS.1967

21. Uridine ribohydrolase, EC 3.2.2.3, 3.2.2.8
   H2O + Uridine ⇌ Uracil + D-Ribose  (cytosol_0)
   Genes: Carnobacterium_maltaromaticum_S39_bc39__testmultiplegenomes.RAST.CDS.1915 or Carnobacterium_maltaromaticum_S39_bc39__testmultiplegenomes.RAST.CDS.1914

22. UMP diphosphate phospho alpha D ribosyltransferase, EC 2.4.2.9
   Uracil + PRPP → PPi + H+ + UMP  (cytosol_0)
   Genes: Carnobacterium_maltaromaticum_S39_bc39__testmultiplegenomes.RAST.CDS.2504 and Carnobacterium_maltaromaticum_S39_bc39__testmultiplegenomes.RAST.CDS.1209

23. Uridine phosphate alpha D ribosyltransferase, EC 2.4.2.2, 2.4.2.3
   Phosphate + Uridine ⇌ Uracil + Ribose 1-phosphate  (cytosol_0)
   Genes: Carnobacterium_maltaromaticum_S39_bc39__testmultiplegenomes.RAST.CDS.3883

24. deoxyuridine:orthophosphate 2-deoxy-D-ribosyltransferase, EC 2.4.2.1, 2.4.2.23, 2.4.2.3
   Phosphate + Deoxyuridine ⇌ Uracil + deoxyribose-1-phosphate  (cytosol_0)
   Genes: (Carnobacterium_maltaromaticum_S39_bc39__testmultiplegenomes.RAST.CDS.3872 or Carnobacterium_maltaromaticum_S39_bc39__testmultiplegenomes.RAST.CDS.2236 or Carnobacterium_maltaromaticum_S39_bc39__testmultiplegenomes.RAST.CDS.2326 or Carnobacterium_maltaromaticum_S39_bc39__testmultiplegenomes.RAST.CDS.3873) or Carnobacterium_maltaromaticum_S39_bc39__testmultiplegenomes.RAST.CDS.3883

25. thymidine phosphate deoxy alpha D ribosyltransferase, EC 2.4.2.2, 2.4.2.4
   Phosphate + Thymidine ⇌ Thymine + deoxyribose-1-phosphate  (cytosol_0)
   Genes: Carnobacterium_maltaromaticum_S39_bc39__testmultiplegenomes.RAST.CDS.3883

26. Cytidine:orthophosphate alpha-D-ribosyltransferase, EC 2.4.2.2
   Phosphate + Cytidine ⇌ Cytosine + Ribose 1-phosphate  (cytosol_0)
   Genes: Carnobacterium_maltaromaticum_S39_bc39__testmultiplegenomes.RAST.CDS.3883

27. Cytosine aminohydrolase, EC 3.5.4.1
   H2O + H+ + Cytosine → NH3 + Uracil  (cytosol_0)
   Genes: Carnobacterium_maltaromaticum_S39_bc39__testmultiplegenomes.RAST.CDS.2109 or Carnobacterium_maltaromaticum_S39_bc39__testmultiplegenomes.RAST.CDS.2661 or Carnobacterium_maltaromaticum_S39_bc39__testmultiplegenomes.RAST.CDS.2108 or Carnobacterium_maltaromaticum_S39_bc39__testmultiplegenomes.RAST.CDS.791

28. Cytidine ribohydrolase, EC 3.2.2.3, 3.2.2.8
   H2O + Cytidine ⇌ D-Ribose + Cytosine  (cytosol_0)
   Genes: Carnobacterium_maltaromaticum_S39_bc39__testmultiplegenomes.RAST.CDS.1914 or Carnobacterium_maltaromaticum_S39_bc39__testmultiplegenomes.RAST.CDS.1915

29. GTP:uridine 5'-phosphotransferase, EC 2.7.1.48
   GTP + Uridine → GDP + H+ + UMP  (cytosol_0)
   Genes: Carnobacterium_maltaromaticum_S39_bc39__testmultiplegenomes.RAST.CDS.1967

30. ATP:uridine 5'-phosphotransferase, EC 2.7.1.48
   ATP + Uridine → ADP + H+ + UMP  (cytosol_0)
   Genes: Carnobacterium_maltaromaticum_S39_bc39__testmultiplegenomes.RAST.CDS.1967

31. dATP:cytidine 5'-phosphotransferase, EC 2.7.1.48
   dATP + Cytidine ⇌ CMP + H+ + dADP  (cytosol_0)
   Genes: Carnobacterium_maltaromaticum_S39_bc39__testmultiplegenomes.RAST.CDS.1967

32. NADPH oxidized thioredoxin oxidoreductase, EC 1.6.4.5, 1.8.1.9
   NADPH + H+ + trdox ⇌ NADP + trdrd  (cytosol_0)
   Genes: Carnobacterium_maltaromaticum_S39_bc39__testmultiplegenomes.RAST.CDS.1519 or Carnobacterium_maltaromaticum_S39_bc39__testmultiplegenomes.RAST.CDS.3701 or Carnobacterium_maltaromaticum_S39_bc39__testmultiplegenomes.RAST.CDS.2488

33. 2 Deoxyuridine 5 triphosphate oxydized thioredoxin 2 oxidoreductase, EC 1.17.4.2
   CTP + trdrd → H2O + dCTP + trdox  (cytosol_0)
   Genes: Carnobacterium_maltaromaticum_S39_bc39__testmultiplegenomes.RAST.CDS.1695

34. 2 Deoxyuridine 5 triphosphate oxydized thioredoxin 2 oxidoreductase, EC 1.17.4.2
   UTP + trdrd → H2O + dUTP + trdox  (cytosol_0)
   Genes: Carnobacterium_maltaromaticum_S39_bc39__testmultiplegenomes.RAST.CDS.1695

35. dUTP nucleotidohydrolase, EC 3.6.1.19, 3.6.1.23
   H2O + dUTP → PPi + 2 H+ + dUMP  (cytosol_0)
   Genes: Carnobacterium_maltaromaticum_S39_bc39__testmultiplegenomes.RAST.CDS.618 or Carnobacterium_maltaromaticum_S39_bc39__testmultiplegenomes.RAST.CDS.617

36. 2 Deoxyuridine 5 monophosphate phosphohydrolase, EC 3.1.3.5
   H2O + dUMP → Phosphate + Deoxyuridine  (cytosol_0)
   Genes: Carnobacterium_maltaromaticum_S39_bc39__testmultiplegenomes.RAST.CDS.39 or Carnobacterium_maltaromaticum_S39_bc39__testmultiplegenomes.RAST.CDS.451 or Carnobacterium_maltaromaticum_S39_bc39__testmultiplegenomes.RAST.CDS.450 or Carnobacterium_maltaromaticum_S39_bc39__testmultiplegenomes.RAST.CDS.40

37. ATP:deoxyuridine 5'-phosphotransferase, EC 2.7.1.21
   ATP + Deoxyuridine → ADP + H+ + dUMP  (cytosol_0)
   Genes: Carnobacterium_maltaromaticum_S39_bc39__testmultiplegenomes.RAST.CDS.1201

38. 5,10-Methylenetetrahydrofolate:dUMP C-methyltransferase, EC 2.1.1.45
   5-10-Methylenetetrahydrofolate + dUMP → dTMP + Dihydrofolate  (cytosol_0)
   Genes: Carnobacterium_maltaromaticum_S39_bc39__testmultiplegenomes.RAST.CDS.2314

39. Thymidylate 5'-phosphohydrolase, EC 3.1.3.35, 3.1.3.5
   H2O + dTMP → Phosphate + Thymidine  (cytosol_0)
   Genes: Carnobacterium_maltaromaticum_S39_bc39__testmultiplegenomes.RAST.CDS.39 or Carnobacterium_maltaromaticum_S39_bc39__testmultiplegenomes.RAST.CDS.451 or Carnobacterium_maltaromaticum_S39_bc39__testmultiplegenomes.RAST.CDS.450 or Carnobacterium_maltaromaticum_S39_bc39__testmultiplegenomes.RAST.CDS.40

40. ATP:thymidine 5'-phosphotransferase, EC 2.7.1.21
   ATP + Thymidine → ADP + H+ + dTMP  (cytosol_0)
   Genes: Carnobacterium_maltaromaticum_S39_bc39__testmultiplegenomes.RAST.CDS.1201

41. 2 Deoxyuridine 5 diphosphate oxidized thioredoxin 2 oxidoreductase, EC 1.17.4.1
   UDP + trdrd → H2O + dUDP + trdox  (cytosol_0)
   Genes: Carnobacterium_maltaromaticum_S39_bc39__testmultiplegenomes.RAST.CDS.4531 and (Carnobacterium_maltaromaticum_S39_bc39__testmultiplegenomes.RAST.CDS.4530 or Carnobacterium_maltaromaticum_S39_bc39__testmultiplegenomes.RAST.CDS.4529) and Carnobacterium_maltaromaticum_S39_bc39__testmultiplegenomes.RAST.CDS.4528

42. 2'-Deoxycytidine 5'-monophosphate phosphohydrolase, EC 3.1.3.-, 3.1.3.5
   H2O + dCMP → Phosphate + Deoxycytidine  (cytosol_0)
   Genes: (Carnobacterium_maltaromaticum_S39_bc39__testmultiplegenomes.RAST.CDS.39 or Carnobacterium_maltaromaticum_S39_bc39__testmultiplegenomes.RAST.CDS.451 or Carnobacterium_maltaromaticum_S39_bc39__testmultiplegenomes.RAST.CDS.450 or Carnobacterium_maltaromaticum_S39_bc39__testmultiplegenomes.RAST.CDS.40) or Carnobacterium_maltaromaticum_S39_bc39__testmultiplegenomes.RAST.CDS.3714

43. Deoxycytidine aminohydrolase, EC 3.5.4.14, 3.5.4.5
   H2O + H+ + Deoxycytidine → NH3 + Deoxyuridine  (cytosol_0)
   Genes: Carnobacterium_maltaromaticum_S39_bc39__testmultiplegenomes.RAST.CDS.2572 or Carnobacterium_maltaromaticum_S39_bc39__testmultiplegenomes.RAST.CDS.3879

44. dCMP aminohydrolase, EC 3.5.4.12
   H2O + H+ + dCMP → NH3 + dUMP  (cytosol_0)
   Genes: Carnobacterium_maltaromaticum_S39_bc39__testmultiplegenomes.RAST.CDS.2044

45. (S)-Dihydroorotate amidohydrolase, EC 3.5.2.3
   H2O + S-Dihydroorotate ⇌ H+ + N-Carbamoyl-L-aspartate  (cytosol_0)
   Genes: Carnobacterium_maltaromaticum_S39_bc39__testmultiplegenomes.RAST.CDS.2501

46. 2',3'-Cyclic CMP 3'-nucleotidohydrolase, EC 3.1.4.16
   H2O + 2',3'-Cyclic CMP → H+ + 3'-CMP  (cytosol_0)
   Genes: Carnobacterium_maltaromaticum_S39_bc39__testmultiplegenomes.RAST.CDS.844 or Carnobacterium_maltaromaticum_S39_bc39__testmultiplegenomes.RAST.CDS.842 or Carnobacterium_maltaromaticum_S39_bc39__testmultiplegenomes.RAST.CDS.3151 or Carnobacterium_maltaromaticum_S39_bc39__testmultiplegenomes.RAST.CDS.843 or Carnobacterium_maltaromaticum_S39_bc39__testmultiplegenomes.RAST.CDS.3152 or Carnobacterium_maltaromaticum_S39_bc39__testmultiplegenomes.RAST.CDS.3153

47. Cytidine-5'-monophosphate phosphohydrolase, EC 3.1.3.5, 3.1.3.91
   H2O + CMP → Phosphate + Cytidine  (cytosol_0)
   Genes: Carnobacterium_maltaromaticum_S39_bc39__testmultiplegenomes.RAST.CDS.450 or Carnobacterium_maltaromaticum_S39_bc39__testmultiplegenomes.RAST.CDS.451 or Carnobacterium_maltaromaticum_S39_bc39__testmultiplegenomes.RAST.CDS.40 or Carnobacterium_maltaromaticum_S39_bc39__testmultiplegenomes.RAST.CDS.39

48. GTP:cytidine 5'-phosphotransferase, EC 2.7.1.-, 2.7.1.48
   GTP + Cytidine → GDP + CMP + H+  (cytosol_0)
   Genes: Carnobacterium_maltaromaticum_S39_bc39__testmultiplegenomes.RAST.CDS.1967

49. ATP:cytidine 5'-phosphotransferase, EC 2.7.1.-, 2.7.1.213, 2.7.1.48
   ATP + Cytidine → ADP + CMP + H+  (cytosol_0)
   Genes: Carnobacterium_maltaromaticum_S39_bc39__testmultiplegenomes.RAST.CDS.1967

50. UTP:cytidine 5'-phosphotransferase, EC 2.7.1.48
   UTP + Cytidine → UDP + CMP + H+  (cytosol_0)
   Genes: Carnobacterium_maltaromaticum_S39_bc39__testmultiplegenomes.RAST.CDS.1967

51. Cytidine aminohydrolase, EC 3.5.4.5
   H2O + H+ + Cytidine → NH3 + Uridine  (cytosol_0)
   Genes: Carnobacterium_maltaromaticum_S39_bc39__testmultiplegenomes.RAST.CDS.3879 or Carnobacterium_maltaromaticum_S39_bc39__testmultiplegenomes.RAST.CDS.2572

52. 2',3'-Cyclic UMP 3'-nucleotidohydrolase, EC 3.1.4.16
   H2O + 2',3'-Cyclic UMP → H+ + 3'-UMP  (cytosol_0)
   Genes: Carnobacterium_maltaromaticum_S39_bc39__testmultiplegenomes.RAST.CDS.3152 or Carnobacterium_maltaromaticum_S39_bc39__testmultiplegenomes.RAST.CDS.3153 or Carnobacterium_maltaromaticum_S39_bc39__testmultiplegenomes.RAST.CDS.843 or Carnobacterium_maltaromaticum_S39_bc39__testmultiplegenomes.RAST.CDS.3151 or Carnobacterium_maltaromaticum_S39_bc39__testmultiplegenomes.RAST.CDS.842 or Carnobacterium_maltaromaticum_S39_bc39__testmultiplegenomes.RAST.CDS.844

53. 5-Methylcytosine aminohydrolase, EC 3.5.4.1
   H2O + H+ + 5-Methylcytosine → NH3 + Thymine  (cytosol_0)
   Genes: Carnobacterium_maltaromaticum_S39_bc39__testmultiplegenomes.RAST.CDS.791 or Carnobacterium_maltaromaticum_S39_bc39__testmultiplegenomes.RAST.CDS.2108 or Carnobacterium_maltaromaticum_S39_bc39__testmultiplegenomes.RAST.CDS.2661 or Carnobacterium_maltaromaticum_S39_bc39__testmultiplegenomes.RAST.CDS.2109

54. hydrogen carbonate L glutamine amido ligase ADP forming carbamate phosphorylating, EC 6.3.5.5
   H2O + 2 ATP + L-Glutamine + H2CO3 → 2 ADP + Phosphate + L-Glutamate + 2 H+ + Carbamoylphosphate  (cytosol_0)
   Genes: Carnobacterium_maltaromaticum_S39_bc39__testmultiplegenomes.RAST.CDS.2500 and (Carnobacterium_maltaromaticum_S39_bc39__testmultiplegenomes.RAST.CDS.2499 or Carnobacterium_maltaromaticum_S39_bc39__testmultiplegenomes.RAST.CDS.2498)

55. Carbamoyl-phosphate:L-aspartate carbamoyltransferase, EC 2.1.3.2
   L-Aspartate + Carbamoylphosphate → Phosphate + H+ + N-Carbamoyl-L-aspartate  (cytosol_0)
   Genes: Carnobacterium_maltaromaticum_S39_bc39__testmultiplegenomes.RAST.CDS.2502

56. S dihydroorotate NAD plus oxidoreductase, EC 1.3.1.14, 1.3.3.2
   NAD + S-Dihydroorotate ⇌ NADH + H+ + Orotate  (cytosol_0)
   Genes: Carnobacterium_maltaromaticum_S39_bc39__testmultiplegenomes.RAST.CDS.2497 or Carnobacterium_maltaromaticum_S39_bc39__testmultiplegenomes.RAST.CDS.2496

57. Orotidine 5 phosphate diphosphate phospho alpha D ribosyl transferase, EC 2.4.2.10
   PRPP + Orotate → PPi + H+ + Orotidylic acid  (cytosol_0)
   Genes: Carnobacterium_maltaromaticum_S39_bc39__testmultiplegenomes.RAST.CDS.2494

58. orotidine 5 phosphate carboxy lyase UMP forming, EC 4.1.1.23
   H+ + Orotidylic acid → CO2 + UMP  (cytosol_0)
   Genes: Carnobacterium_maltaromaticum_S39_bc39__testmultiplegenomes.RAST.CDS.2495

59. ATP UDP phosphotransferase, EC 2.7.4.6
   UDP + ATP → UTP + ADP  (cytosol_0)
   Genes: unknown gene

60. Uridine triphosphate pyrophosphohydrolase, EC 3.6.1.19, 3.6.1.8
   H2O + UTP → PPi + 2 H+ + UMP  (cytosol_0)
   Genes: Carnobacterium_maltaromaticum_S39_bc39__testmultiplegenomes.RAST.CDS.798

61. UTP L glutamine amido ligase ADP forming, EC 6.3.4.2
   H2O + ATP + L-Glutamine + UTP → ADP + Phosphate + L-Glutamate + CTP + 2 H+  (cytosol_0)
   Genes: Carnobacterium_maltaromaticum_S39_bc39__testmultiplegenomes.RAST.CDS.3920 or Carnobacterium_maltaromaticum_S39_bc39__testmultiplegenomes.RAST.CDS.3919

62. CTP diphosphohydrolase diphosphate forming, EC 3.6.1.-, 3.6.1.65, 3.6.1.8
   H2O + CTP → PPi + CMP + 2 H+  (cytosol_0)
   Genes: Carnobacterium_maltaromaticum_S39_bc39__testmultiplegenomes.RAST.CDS.798

63. UTP:ammonia ligase(ADP-forming), EC 6.3.4.2
   ATP + NH3 + UTP → ADP + Phosphate + CTP + 2 H+  (cytosol_0)
   Genes: Carnobacterium_maltaromaticum_S39_bc39__testmultiplegenomes.RAST.CDS.3920 or Carnobacterium_maltaromaticum_S39_bc39__testmultiplegenomes.RAST.CDS.3919

Subsystem: Pyrimidine metabolism